Threonine and Lysine Metabolism in an organism or community that the file does not name
Subsystem of 1167_or_mb1_mdr_rdr_dp_mb2_lib_bz_fix (JorgeAEP/JorgeEspejel_MasterThesis), a genome-scale metabolic model of an organism or community that the file does not name. It holds 16 reactions and 21 genes.
The model file names no subsystems; reactions are grouped by the subsystem or pathway that their identifiers have in BiGG, VMH, KEGG or MetaCyc, so a group may be only a fragment of its pathway.

1. Aspartate kinase, EC 2.7.2.4
   L-Aspartate + ATP <=> 4-Phospho-L-aspartate + ADP  (cytosol)
   Genes: BDLOJB_02043 or BDLOJB_04279

2. Aspartate-semialdehyde dehydrogenase, EC 1.2.1.11
   L-Aspartate 4-semialdehyde + NADP+ + Phosphate <=> 4-Phospho-L-aspartate + H+ + NADPH  (cytosol)
   Genes: BDLOJB_02798

3. L-allo-threonine dehydrogenase, EC 1.1.1.381
   L-Allo-threonine + NADP+ <=> L-2-Amino-3-oxobutanoate + H+ + NADPH  (cytosol)
   Genes: BDLOJB_00533 or BDLOJB_02204

4. Homoserine dehydrogenase (NADPH), EC 1.1.1.3
   L-Homoserine + NADP+ <=> L-Aspartate 4-semialdehyde + H+ + NADPH  (cytosol)
   Genes: BDLOJB_04279

5. Dihydrodipicolinate synthase
   L-Aspartate 4-semialdehyde + Pyruvate => 2,3-Dihydrodipicolinate + 2 H2O + H+  (cytosol)
   Genes: BDLOJB_00425 or BDLOJB_04413

6. Dihydrodipicolinate reductase (NADPH), EC 1.3.1.26
   2,3-Dihydrodipicolinate + H+ + NADPH => NADP+ + 2,3,4,5-Tetrahydrodipicolinate  (cytosol)
   Genes: BDLOJB_01670 or BDLOJB_04570

7. Tetrahydrodipicolinate succinylase, EC 2.3.1.117
   H2O + Succinyl-CoA + 2,3,4,5-Tetrahydrodipicolinate => CoA + N-Succinyl-2-L-amino-6-oxoheptanedioate  (cytosol)
   Genes: BDLOJB_01763 or BDLOJB_04221

8. Succinyldiaminopimelate transaminase, EC 2.6.1.17
   2-Oxoglutarate + N-Succinyl-LL-2,6-diaminoheptanedioate <=> L-Glutamate + N-Succinyl-2-L-amino-6-oxoheptanedioate  (cytosol)
   Genes: BDLOJB_00954 or BDLOJB_02024

9. Homoserine kinase, EC 2.7.1.39
   ATP + L-Homoserine => ADP + H+ + O-Phospho-L-homoserine  (cytosol)
   Genes: BDLOJB_04278

10. Threonine synthase, EC 4.2.3.1
   H2O + O-Phospho-L-homoserine => Phosphate + L-Threonine  (cytosol)
   Genes: BDLOJB_04277

11. Threonine aldolase, EC 4.1.2.48, 4.1.2.5
   L-Threonine => Acetaldehyde + Glycine  (cytosol)
   Genes: BDLOJB_04254 or BDLOJB_04474

12. Succinyl-diaminopimelate desuccinylase, EC 3.5.1.18
   H2O + N-Succinyl-LL-2,6-diaminoheptanedioate => LL-2,6-Diaminoheptanedioate + Succinate  (cytosol)

13. Diaminopimelate epimerase, EC 5.1.1.7
   LL-2,6-Diaminoheptanedioate <=> Meso-2,6-Diaminoheptanedioate  (cytosol)
   Genes: BDLOJB_01402

14. Diaminopimelate decarboxylase, EC 4.1.1.20
   Meso-2,6-Diaminoheptanedioate + H+ => CO2 + L-Lysine  (cytosol)
   Genes: BDLOJB_03864 or BDLOJB_04984

15. Lysine decarboxylase, EC 4.1.1.18
   H+ + L-Lysine => 1,5-Diaminopentane + CO2  (cytosol)
   Genes: BDLOJB_00691

16. L-allo-Threonine Aldolase
   L-Allo-threonine => Acetaldehyde + Glycine  (cytosol)
   Genes: BDLOJB_04254 or BDLOJB_04474